Glycine, serine, alanine, and threonine metabolism in Aggregatibacter aphrophilus W10433
Subsystem of AGORA2 Aggregatibacter aphrophilus W10433, a genome-scale metabolic model of Aggregatibacter aphrophilus W10433, version 2.01. It holds 14 reactions and 13 genes.

- L-aspartate + ATP => 4-Phospho-L-aspartate + ADP in the cytosol. aspartate kinase, irreversible, encoded by Aggregatibacter_aphrophilus_W10433__.RAST.CDS.2211 or Aggregatibacter_aphrophilus_W10433__.RAST.CDS.1055.
- L-Aspartate 4-semialdehyde + NADP+ + phosphate <=> 4-Phospho-L-aspartate + H+ + NADPH in the cytosol. aspartate-semialdehyde dehydrogenase (EC 1.2.1.11), encoded by Aggregatibacter_aphrophilus_W10433__.RAST.CDS.246 or Aggregatibacter_aphrophilus_W10433__.RAST.CDS.1563. MetaNetX MNXR832.
- Dihydrolipolprotein + NAD+ => H+ + Lipoylprotein + NADH in the cytosol. glycine-cleavage complex (EC 1.8.1.4), encoded by Aggregatibacter_aphrophilus_W10433__.RAST.CDS.1520. MetaNetX MNXR2572.
- H+ + 3-hydroxypyruvate + NADH <=> D-glycerate + NAD+ in the cytosol. glycerate dehydrogenase (EC 1.1.1.29), encoded by Aggregatibacter_aphrophilus_W10433__.RAST.CDS.1525. MetaNetX MNXR2769.
- H+ + 3-hydroxypyruvate + NADPH <=> D-glycerate + NADP+ in the cytosol. Glycerate dehydrogenase (NADP) (EC 1.1.1.79, 1.1.1.81), encoded by Aggregatibacter_aphrophilus_W10433__.RAST.CDS.1525. MetaNetX MNXR3016.
- L-homoserine + NAD+ <=> L-Aspartate 4-semialdehyde + H+ + NADH in the cytosol. homoserine dehydrogenase (NADH) (EC 1.1.1.3), encoded by Aggregatibacter_aphrophilus_W10433__.RAST.CDS.1055. MetaNetX MNXR3044.
- L-homoserine + NADP+ <=> L-Aspartate 4-semialdehyde + H+ + NADPH in the cytosol. homoserine dehydrogenase (NADPH) (EC 1.1.1.3), encoded by Aggregatibacter_aphrophilus_W10433__.RAST.CDS.1055. MetaNetX MNXR3045.
- ATP + L-homoserine => ADP + H+ + O-phosphonato-L-homoserine(2-) in the cytosol. homoserine kinase (EC 2.7.1.39), encoded by Aggregatibacter_aphrophilus_W10433__.RAST.CDS.1054. Rhea 13988; KEGG R01771; MetaNetX MNXR100737.
- H2O + O-phosphonato-L-homoserine(2-) => phosphate + L-threonine in the cytosol. Threonine Synthase (EC 4.2.3.1), encoded by Aggregatibacter_aphrophilus_W10433__.RAST.CDS.1052. KEGG R01466; MetaNetX MNXR104846.
- L-threonine => 2-Oxobutanoate + Ammonium in the cytosol. L-Threonine Deaminase (EC 4.3.1.19), encoded by Aggregatibacter_aphrophilus_W10433__.RAST.CDS.286. KEGG R00996; MetaNetX MNXR104714.
- 3-Phospho-D-glycerate + NAD+ <=> 3-phosphonatooxypyruvate(3-) + H+ + NADH in the cytosol. 3-Phospho-D-glycerateNAD+ 2-oxidoreductase (EC 1.1.1.95), encoded by Aggregatibacter_aphrophilus_W10433__.RAST.CDS.894. MetaNetX MNXR4184.
- 3-phosphonatooxypyruvate(3-) + L-glutamate => 2-Oxoglutarate + O-Phospho-L-serine in the cytosol. Phosphoserine Transaminase (EC 2.6.1.52), encoded by Aggregatibacter_aphrophilus_W10433__.RAST.CDS.2080. Rhea 14332; KEGG R04173; MetaNetX MNXR103225.
- H2O + O-Phospho-L-serine => phosphate + L-serine in the cytosol. Phosphoserine Phosphatase (L-Serine) (EC 3.1.3.3), encoded by Aggregatibacter_aphrophilus_W10433__.RAST.CDS.880. Rhea 21211; KEGG R00582; MetaNetX MNXR103260.
- L-serine + 5,6,7,8-Tetrahydrofolate <=> Glycine + H2O + 5,10-Methylenetetrahydrofolate in the cytosol. Glycine Hydroxymethyltransferase, Reversible (EC 2.1.2.1), encoded by Aggregatibacter_aphrophilus_W10433__.RAST.CDS.2139. Rhea 15484; KEGG R00945; MetaNetX MNXR100142.

Genes: Aggregatibacter_aphrophilus_W10433__.RAST.CDS.246, Aggregatibacter_aphrophilus_W10433__.RAST.CDS.1563, Aggregatibacter_aphrophilus_W10433__.RAST.CDS.2211, Aggregatibacter_aphrophilus_W10433__.RAST.CDS.1055, Aggregatibacter_aphrophilus_W10433__.RAST.CDS.1520, Aggregatibacter_aphrophilus_W10433__.RAST.CDS.2139, Aggregatibacter_aphrophilus_W10433__.RAST.CDS.1525, Aggregatibacter_aphrophilus_W10433__.RAST.CDS.1054, Aggregatibacter_aphrophilus_W10433__.RAST.CDS.894, Aggregatibacter_aphrophilus_W10433__.RAST.CDS.2080, Aggregatibacter_aphrophilus_W10433__.RAST.CDS.880, Aggregatibacter_aphrophilus_W10433__.RAST.CDS.286, Aggregatibacter_aphrophilus_W10433__.RAST.CDS.1052